Path2Models BMID000000140917: Synthesis and degradation of ketone bodies
Organism: Thermococcus onnurineus (strain NA1)
2 reactions and 2 genes.
The model assigns no subsystems; reactions are grouped by the KEGG pathway of their KEGG reaction, so a group may be only a fragment of its pathway. Arrows are two-way because the pipeline did not curate directions.

1. acetyl-CoA:acetoacetyl-CoA C-acetyltransferase (thioester-hydrolysing, carboxymethyl-forming) (MNXR2982_i), EC 2.3.3.10, 4.1.3.5
   H(+) + CoA + (3S)-3-hydroxy-3-methylglutaryl-CoA(5-) ⇌ acetoacetyl-CoA(4-) + H2O + acetyl-CoA(4-)  (intracellular)
   Genes: TON_RS06580 [TON_1301]

2. Acetyl-CoA:acetyl-CoA C-acetyltransferase (MNXR341_i), EC 2.3.1.16, 2.3.1.9
   CoA + acetoacetyl-CoA(4-) ⇌ 2 acetyl-CoA(4-)  (intracellular)
   Genes: TON_RS06585 [TON_1302]